Metabolic pathways - Cygnus atratus (black swan) (part 11 of 13)
KEGG pathway cata01100
Organism: Cygnus atratus (black swan) (Eukaryotes > Animals > Birds > Anseriformes)
Genes are placed on KEGG's reference pathway by orthology. The organism may not use every step.

Further reactions:
* Globoside <=> Galactosylgloboside. UDP-D-galactose + Globoside <=> UDP + Galactosylgloboside (R05964, EC 2.4.1.-). Catalysed by beta-1,3-galactosyltransferase 5: B3GALT5.
* Galactosylgloboside <=> Monosialylgalactosylgloboside. CMP-N-acetylneuraminate + Galactosylgloboside <=> CMP + Monosialylgalactosylgloboside (R05967, EC 2.4.3.2). Catalysed by beta-galactoside alpha-2,3-sialyltransferase (sialyltransferase 4A): ST3GAL1; beta-galactoside alpha-2,3-sialyltransferase (sialyltransferase 4B): ST3GAL2.
* Monosialylgalactosylgloboside <=> V3(NeuAc)2-Gb5Cer. Monosialylgalactosylgloboside + CMP-N-acetylneuraminate <=> V3(NeuAc)2-Gb5Cer + CMP (R13175, EC 2.4.3.8). Catalysed by alpha-N-acetylneuraminate alpha-2,8-sialyltransferase (sialyltransferase 8A): ST8SIA1.
* Globoside <=> IV4-alpha-Gal-Gb4Cer. UDP-D-galactose + Globoside <=> UDP + IV4-alpha-Gal-Gb4Cer (R11376, EC 2.4.1.228). Catalysed by lactosylceramide 4-alpha-galactosyltransferase: A4GALT.
* IV4-alpha-Gal-Gb4Cer <=> NORint. UDP-N-acetyl-D-galactosamine + IV4-alpha-Gal-Gb4Cer <=> UDP + NORint (R11379, EC 2.4.1.79). Catalysed by galactosylgalactosylglucosylceramide beta-D-acetylgalactosaminyltransferase: B3GALNT1.
* NORint <=> NOR2 antigen. UDP-D-galactose + NORint <=> UDP + NOR2 antigen (R11377, EC 2.4.1.228). Catalysed by lactosylceramide 4-alpha-galactosyltransferase: A4GALT.
* GM1 <=> GD1a. CMP-N-acetylneuraminate + GM1 <=> CMP + GD1a (R05942, EC 2.4.3.2). Catalysed by beta-galactoside alpha-2,3-sialyltransferase (sialyltransferase 4A): ST3GAL1; beta-galactoside alpha-2,3-sialyltransferase (sialyltransferase 4B): ST3GAL2.
* GD1a <=> GT1a. CMP-N-acetylneuraminate + GD1a <=> CMP + GT1a (R05943, EC 2.4.3.-). Catalysed by alpha-N-acetyl-neuraminate alpha-2,8-sialyltransferase (sialyltransferase 8E): ST8SIA5.
* GM2 <=> GM1. GM1 + H2O <=> GM2 + D-Galactose (R06010, EC 3.2.1.23). Catalysed by beta-galactosidase: GLB1.
* GM3 <=> GM2. GM2 + H2O <=> GM3 + N-Acetyl-D-galactosamine (R06004, EC 3.2.1.52). Catalysed by hexosaminidase: HEXB, HEXA.
* GD1b <=> GT1b. CMP-N-acetylneuraminate + GD1b <=> CMP + GT1b (R05949, EC 2.4.3.2). Catalysed by beta-galactoside alpha-2,3-sialyltransferase (sialyltransferase 4A): ST3GAL1; beta-galactoside alpha-2,3-sialyltransferase (sialyltransferase 4B): ST3GAL2.
* GT1b <=> GQ1b. CMP-N-acetylneuraminate + GT1b <=> CMP + GQ1b (R05950, EC 2.4.99.-). Catalysed by alpha-N-acetyl-neuraminate alpha-2,8-sialyltransferase (sialyltransferase 8E): ST8SIA5.
* Choline phosphate <=> Choline. Choline phosphate + H2O <=> Choline + Orthophosphate (R06871, EC 3.1.3.75). Catalysed by phosphoethanolamine/phosphocholine phosphatase: PHOSPHO1 (118260918).
* Phosphatidylethanolamine <=> Phosphatidate. Phosphatidylethanolamine + H2O <=> Ethanolamine + Phosphatidate (R02051, EC 3.1.4.4). Catalysed by phospholipase D1/2: PLD1; phospholipase D3/4: PLD4, PLD3.
* Phosphatidylethanolamine <=> Phosphatidylserine. Phosphatidylethanolamine + L-Serine <=> Phosphatidylserine + Ethanolamine (R07376, EC 2.7.8.29). Catalysed by phosphatidylserine synthase 2: PTDSS2 (118244635).
* CDP-diacylglycerol <=> Phosphatidylglycerophosphate. CDP-diacylglycerol + sn-Glycerol 3-phosphate <=> CMP + Phosphatidylglycerophosphate (R01801, EC 2.7.8.5). Catalysed by CDP-diacylglycerol---glycerol-3-phosphate 3-phosphatidyltransferase: PGS1 (118259265).
* CDP-diacylglycerol + Phosphatidylglycerol <=> Cardiolipin. Phosphatidylglycerol + CDP-diacylglycerol <=> Cardiolipin + CMP (R02030, EC 2.7.8.41). Catalysed by cardiolipin synthase (CMP-forming): CRLS1 (118251071).
* D-Glucose 6-phosphate <=> D-Glucose. ATP + D-Glucose <=> ADP + D-Glucose 6-phosphate (R00299, EC 2.7.1.1, 2.7.1.2). Catalysed by hexokinase: 118243824, 118246683, HK3, 118259365; glucokinase: GCK.
* D-Glucose 6-phosphate <=> D-Glucose. D-Glucose 6-phosphate + H2O <=> D-Glucose + Orthophosphate (R00303, EC 3.1.3.9). Catalysed by glucose-6-phosphatase: G6PC1, G6PC2.
* D-Glucose 6-phosphate <=> D-Fructose 6-phosphate (R00771, EC 5.3.1.9). Catalysed by glucose-6-phosphate isomerase: GPI.
* D-Glucose 6-phosphate <=> 1D-myo-Inositol 3-phosphate (R07324, EC 5.5.1.4). Catalysed by myo-inositol-1-phosphate synthase: ISYNA1 (118259924).
* D-Ornithine <=> 5-Amino-2-oxopentanoic acid. D-Ornithine + H2O + Oxygen <=> 5-Amino-2-oxopentanoic acid + Ammonia + Hydrogen peroxide (R02457, EC 1.4.3.3). Catalysed by D-amino-acid oxidase: DAO.
* Lactosylceramide <=> Glucosylceramide. Lactosylceramide + H2O <=> Glucosylceramide + D-Galactose (R03355, EC 3.2.1.23). Catalysed by beta-galactosidase: GLB1.
* Asialo-GM1 <=> GM1b. CMP-N-acetylneuraminate + Asialo-GM1 <=> CMP + GM1b (R05957, EC 2.4.3.2). Catalysed by beta-galactoside alpha-2,3-sialyltransferase (sialyltransferase 4A): ST3GAL1; beta-galactoside alpha-2,3-sialyltransferase (sialyltransferase 4B): ST3GAL2.
* GM1b <=> GD1c. CMP-N-acetylneuraminate + GM1b <=> CMP + GD1c (R05958). Catalysed by alpha-N-acetyl-neuraminate alpha-2,8-sialyltransferase (sialyltransferase 8E): ST8SIA5.
* Lactosylceramide <=> Lactosylceramide sulfate. 3'-Phosphoadenylyl sulfate + Lactosylceramide <=> Adenosine 3',5'-bisphosphate + Lactosylceramide sulfate (R12960, EC 2.8.2.11). Catalysed by galactosylceramide sulfotransferase: GAL3ST1.
* Lactosylceramide sulfate <=> Gangliotriaosylceramide-II3 sulfate. Gangliotriaosylceramide-II3 sulfate + H2O <=> Lactosylceramide sulfate + N-Acetyl-D-galactosamine (R12963, EC 3.2.1.52). Catalysed by hexosaminidase: HEXB, HEXA.
* Lactosylceramide <=> Lactosylceramide sulfate. Lactosylceramide sulfate + H2O <=> Lactosylceramide + Sulfate (R12961, EC 3.1.6.8). Catalysed by arylsulfatase A: ARSA.
* Glutathione <=> Cys-Gly. Glutathione + H2O <=> Cys-Gly + L-Glutamate (R00494, EC 3.4.19.13). Catalysed by gamma-glutamyltranspeptidase / glutathione hydrolase: GGT7 (118248812); gamma-glutamyltranspeptidase / glutathione hydrolase / leukotriene-C4 hydrolase: GGT5 (118252837), GGT1 (118252978).
* Cys-Gly <=> Glycine + L-Cysteine. Cys-Gly + H2O <=> L-Cysteine + Glycine (R00899, EC 3.4.11.1, 3.4.11.2). Catalysed by aminopeptidase N: ANPEP (118259417); cytosol aminopeptidase: LAP3 (118259467).
* Glutathione <=> (5-L-Glutamyl)-L-amino acid. Glutathione + L-Amino acid <=> Cys-Gly + (5-L-Glutamyl)-L-amino acid (R01262, EC 2.3.2.2). Catalysed by gamma-glutamyltranspeptidase / glutathione hydrolase: GGT7; gamma-glutamyltranspeptidase / glutathione hydrolase / leukotriene-C4 hydrolase: GGT5, GGT1.
* (5-L-Glutamyl)-L-amino acid <=> 5-Oxoproline. (5-L-Glutamyl)-L-amino acid <=> 5-Oxoproline + L-Amino acid (R03749, EC 4.3.2.9). Catalysed by gamma-glutamylcyclotransferase: GGCT.
* Glutathione <=> R-S-Glutathione. RX + Glutathione <=> Halide + R-S-Glutathione (R03522, EC 2.5.1.18). Catalysed by glutathione S-transferase: MGST3 (118243558), 118246216, 118246217, 118246218, 118246219, GSTO1 (118248579), MGST2 (118249032), MGST1 (118250134), GSTT2B (118253031), 118253032, 118259529, 118260422, 118260423, 118260424, 118260425, 118260427; prostaglandin-H2 D-isomerase / glutathione transferase: HPGDS (118244204); glutathione S-transferase kappa 1: GSTK1 (118247541); glutathione transferase: LANCL1 (118243063).
* R-S-Glutathione <=> R-S-Cysteinylglycine. R-S-Glutathione + H2O <=> R-S-Cysteinylglycine + L-Glutamate (R03916, EC 2.3.2.2). Catalysed by gamma-glutamyltranspeptidase / glutathione hydrolase: GGT7; gamma-glutamyltranspeptidase / glutathione hydrolase / leukotriene-C4 hydrolase: GGT5, GGT1.
* R-S-Cysteinylglycine <=> S-Substituted L-cysteine. R-S-Cysteinylglycine + H2O <=> S-Substituted L-cysteine + Glycine (R04951, EC 3.4.11.1, 3.4.11.2). Catalysed by aminopeptidase N: ANPEP; cytosol aminopeptidase: LAP3.
* S-Substituted L-cysteine <=> S-Substituted N-acetyl-L-cysteine. Acetyl-CoA + S-Substituted L-cysteine <=> CoA + S-Substituted N-acetyl-L-cysteine (R04950, EC 2.3.1.80). Catalysed by N-acetyltransferase 8: 118260592, 118260593.
* Glutathione disulfide <=> Glutathione. 2 Glutathione + NADP+ <=> Glutathione disulfide + NADPH + H+ (R00115, EC 1.8.1.7). Catalysed by glutathione reductase (NADPH): GSR (118259077).
* Glutathione <=> 5-Oxoproline + Cys-Gly. Glutathione <=> Cys-Gly + 5-Oxoproline (R11861, EC 4.3.2.7). Catalysed by glutathione-specific gamma-glutamylcyclotransferase: CHAC1 (118244622), CHAC2 (118257437).
* Glutathione disulfide <=> Glutathione. Hydrogen peroxide + 2 Glutathione <=> Glutathione disulfide + 2 H2O (R00274, EC 1.11.1.9). Catalysed by glutathione peroxidase: GPX7 (118243700), GPX2 (118244718), GPX8 (118251526), GPX3 (118254475), GPX1 (118261150).
* Glutathione disulfide <=> Glutathione. Insulin + 2 Glutathione <=> Reduced insulin + Glutathione disulfide (R02824, EC 1.8.4.2). Catalysed by protein-disulfide reductase (glutathione): TXNDC12 (118243271).
* Glutathione disulfide <=> Glutathione. Lipid hydroperoxide + 2 Glutathione <=> Lipid + Glutathione disulfide + 2 H2O (R03167, EC 1.11.1.12). Catalysed by phospholipid-hydroperoxide glutathione peroxidase: GPX4 (118260068).
* Glutathione disulfide <=> Glutathione. Protein dithiol + Glutathione disulfide <=> Protein disulfide + 2 Glutathione (R03915, EC 1.8.4.2). Catalysed by protein-disulfide reductase (glutathione): TXNDC12.
* Glutathione disulfide <=> Glutathione. 2 Glutathione + ROOH <=> Glutathione disulfide + H2O + ROH (R12578, EC 1.11.1.27). Catalysed by peroxiredoxin 6: PRDX6.
* Lc4Cer <=> 3'-isoLM1. CMP-N-acetylneuraminate + Lc4Cer <=> CMP + 3'-isoLM1 (R06153, EC 2.4.3.6). Catalysed by N-acetyllactosaminide alpha-2,3-sialyltransferase (sialyltransferase 6): ST3GAL3 (118243524); beta-galactoside alpha-2,3-sialyltransferase (sialyltransferase 4C): ST3GAL4 (118252512).
* 3'-isoLM1 <=> Fuc-3'-isoLM1. GDP-L-fucose + 3'-isoLM1 <=> GDP + Fuc-3'-isoLM1 (R06165, EC 2.4.1.65). Catalysed by galactoside 3(4)-fucosyltransferase 3: 118260536.
* IV2Fuc-Lc4Cer <=> IV2Fuc,III4Fuc-Lc4Cer. GDP-L-fucose + IV2Fuc-Lc4Cer <=> GDP + IV2Fuc,III4Fuc-Lc4Cer (R06163, EC 2.4.1.65). Catalysed by galactoside 3(4)-fucosyltransferase 3: 118260536.
* Type IB glycolipid <=> BLeb glycolipid. GDP-L-fucose + Type IB glycolipid <=> GDP + BLeb glycolipid (R06164, EC 2.4.1.65). Catalysed by galactoside 3(4)-fucosyltransferase 3: 118260536.
* Paragloboside <=> nLc5Cer. UDP-N-acetyl-D-glucosamine + Paragloboside <=> UDP + nLc5Cer (R05975, EC 2.4.1.149). Catalysed by N-acetyllactosaminide beta-1,3-N-acetylglucosaminyltransferase: B3GNT2 (118251097); beta-1,3-N-acetylglucosaminyltransferase 3: B3GNT3 (118259940); beta-1,3-N-acetylglucosaminyltransferase 4: B3GNT4 (118257528).
* nLc5Cer <=> nLc6Cer. UDP-D-galactose + nLc5Cer <=> UDP + nLc6Cer (R06033, EC 2.4.1.-). Catalysed by beta-1,4-galactosyltransferase 1: B4GALT1; beta-1,4-galactosyltransferase 3: 118245197, B4GALT3; beta-1,4-galactosyltransferase 4: B4GALT4.
* nLc6Cer <=> (Gal)3 (Glc)1 (GlcNAc)3 (Cer)1. UDP-N-acetyl-D-glucosamine + nLc6Cer <=> UDP + G00077 (R06189, EC 2.4.1.150). Catalysed by N-acetyllactosaminide beta-1,6-N-acetylglucosaminyltransferase: 118254768, 118254770.
* Type II B antigen <=> III3,IV2Fuca,IV3Gala-nLc4-Cer. Type II B antigen + GDP-L-fucose <=> III3,IV2Fuca,IV3Gala-nLc4-Cer + GDP (R13174, EC 2.4.1.65). Catalysed by galactoside 3(4)-fucosyltransferase 3: 118260536.
* IV2Fuc-nLc4Cer <=> III3,IV2Fuc-nLc4Cer. GDP-L-fucose + IV2Fuc-nLc4Cer <=> GDP + III3,IV2Fuc-nLc4Cer (R06095, EC 2.4.1.152, 2.4.1.65, 2.4.1.-). Catalysed by galactoside 3(4)-fucosyltransferase 3: 118260536; 4-galactosyl-N-acetylglucosaminide 3-alpha-L-fucosyltransferase: FUT9 (118255526); galactoside alpha-1,3-fucosyltransferase 4: FUT4 (118245998).
* Paragloboside <=> III3Fuc-nLc4Cer. GDP-L-fucose + Paragloboside <=> GDP + III3Fuc-nLc4Cer (R06025, EC 2.4.1.152, 2.4.1.65, 2.4.1.-). Catalysed by galactoside 3(4)-fucosyltransferase 3: 118260536; 4-galactosyl-N-acetylglucosaminide 3-alpha-L-fucosyltransferase: FUT9; galactoside alpha-1,3-fucosyltransferase 4: FUT4.
* Paragloboside <=> IV4Gala-nLc4-Cer. UDP-D-galactose + Paragloboside <=> UDP + IV4Gala-nLc4-Cer (R11375, EC 2.4.1.228). Catalysed by lactosylceramide 4-alpha-galactosyltransferase: A4GALT.
* Paragloboside <=> PX2. UDP-N-acetyl-D-galactosamine + Paragloboside <=> UDP + PX2 (R11378, EC 2.4.1.79). Catalysed by galactosylgalactosylglucosylceramide beta-D-acetylgalactosaminyltransferase: B3GALNT1.
* Dolichyl diphosphate <=> Dolichyl phosphate. Dolichyl diphosphate + H2O <=> Dolichyl phosphate + Orthophosphate (R01004, EC 3.6.1.43). Catalysed by dolichyldiphosphatase: DOLPP1 (118252153).
* Peptide <=> L-Proline. Peptide + H2O <=> L-Proline + Peptide (R00135, EC 3.4.11.5). Catalysed by cytosol aminopeptidase: LAP3.
* Pyridoxal <=> Pyridoxal phosphate. Pyridoxal phosphate + H2O <=> Pyridoxal + Orthophosphate (R00173, EC 3.1.3.74). Catalysed by pyridoxal phosphatase: PDXP; pyridoxal phosphate phosphatase PHOSPHO2: PHOSPHO2.
* P1,P3-Bis(5'-adenosyl) triphosphate <=> ADP. P1,P3-Bis(5'-adenosyl) triphosphate + H2O <=> ADP + AMP (R00187, EC 3.6.1.29). Catalysed by bis(5'-adenosyl)-triphosphatase: FHIT (118248137); ectonucleotide pyrophosphatase/phosphodiesterase family member 4: ENPP4 (118254724).
* 4-Hydroxy-2-oxoglutarate <=> Glyoxylate. 4-Hydroxy-2-oxoglutarate <=> Pyruvate + Glyoxylate (R00470, EC 4.1.3.16). Catalysed by 4-hydroxy-2-oxoglutarate aldolase: HOGA1.
* L-Asparagine <=> L-Aspartate. L-Asparagine + H2O <=> L-Aspartate + Ammonia (R00485, EC 3.5.1.1). Catalysed by L-asparaginase / beta-aspartyl-peptidase: ASRGL1 (118246185).
* L-Asparagine <=> L-Aspartate. ATP + L-Aspartate + L-Glutamine + H2O <=> AMP + Diphosphate + L-Asparagine + L-Glutamate (R00578, EC 6.3.5.4). Catalysed by asparagine synthase (glutamine-hydrolysing): ASNS (118247392).
* ITP <=> IDP. ITP + H2O <=> IDP + Orthophosphate (R00719, EC 3.6.1.5). Catalysed by apyrase: ENTPD1, ENTPD3, 118257064, 118257103, ENTPD8.
* IDP <=> IMP. IDP + H2O <=> IMP + Orthophosphate (R00961, EC 3.6.1.5, 3.6.1.6). Catalysed by apyrase: ENTPD1, ENTPD3, 118257064, 118257103, ENTPD8; ectonucleoside triphosphate diphosphohydrolase 5/6: ENTPD5, ENTPD6; soluble calcium-activated nucleotidase 1: CANT1; ectonucleoside triphosphate diphosphohydrolase 4: ENTPD4.
* ITP <=> IMP. ITP + H2O <=> IMP + Diphosphate (R00720, EC 3.6.1.66). Catalysed by XTP/dITP diphosphohydrolase: ITPA.
* ITP <=> IDP. ATP + IDP <=> ADP + ITP (R00722, EC 2.7.4.6). Catalysed by nucleoside-diphosphate kinase: NME7, 118249335, NME3, 118253915, 118253916, NME6.
* Ethanol <=> Acetaldehyde. Ethanol + NADP+ <=> Acetaldehyde + NADPH + H+ (R00746, EC 1.1.1.2). Catalysed by alcohol dehydrogenase (NADP+): AKR1A1.
* Ethanol <=> Acetaldehyde. Ethanol + NAD+ <=> Acetaldehyde + NADH + H+ (R00754, EC 1.1.1.1). Catalysed by S-(hydroxymethyl)glutathione dehydrogenase / alcohol dehydrogenase: 118250534; alcohol dehydrogenase 1/7: 118243545, 118245725, 118259454, 118261538.
* D-Sorbitol <=> D-Fructose. D-Sorbitol + NAD+ <=> D-Fructose + NADH + H+ (R00875, EC 1.1.1.14). Catalysed by L-iditol 2-dehydrogenase: SORD.
* beta-Alanyl-L-arginine <=> beta-Alanine. ATP + L-Arginine + beta-Alanine <=> ADP + Orthophosphate + beta-Alanyl-L-arginine (R00912, EC 6.3.2.11). Catalysed by carnosine synthase: CARNS1.
* P1,P4-Bis(5'-uridyl) tetraphosphate <=> UTP. P1,P4-Bis(5'-uridyl) tetraphosphate + H2O <=> UTP + UMP (R00969, EC 3.6.1.17). Catalysed by bis(5'-nucleosidyl)-tetraphosphatase: NUDT2.
* Dolichyl phosphate D-mannose <=> GDP-mannose + Dolichyl phosphate. GDP-mannose + Dolichyl phosphate <=> GDP + Dolichyl phosphate D-mannose (R01009, EC 2.4.1.83). Catalysed by dolichol-phosphate mannosyltransferase: DPM1 (118248793); dolichol phosphate-mannose biosynthesis regulatory protein: DPM2; dolichol-phosphate mannosyltransferase subunit 3: DPM3 (118258628).
* D-Ribose <=> D-Ribose 5-phosphate. ATP + D-Ribose <=> ADP + D-Ribose 5-phosphate (R01051, EC 2.7.1.15). Catalysed by ribokinase: RBKS (118255565).
* ADP-ribose <=> D-Ribose 5-phosphate. ADP-ribose + H2O <=> AMP + D-Ribose 5-phosphate (R01054, EC 3.6.1.13, 3.6.1.53). Catalysed by manganese-dependent ADP-ribose/CDP-alcohol diphosphatase: ADPRM (118255574); ADP-ribose diphosphatase / 8-oxo-dGDP phosphatase / ADP-D-ribose pyrophosphorylase: NUDT5 (118249495); ADP-ribose diphosphatase: NUDT9 (118247974).
* Histamine <=> L-Histidine. L-Histidine <=> Histamine + CO2 (R01167, EC 4.1.1.22). Catalysed by histidine decarboxylase: HDC (118252011).
* P1,P4-Bis(5'-guanosyl) tetraphosphate <=> GTP. P1,P4-Bis(5'-guanosyl) tetraphosphate + H2O <=> GTP + GMP (R01232, EC 3.6.1.17). Catalysed by bis(5'-nucleosidyl)-tetraphosphatase: NUDT2.
* 2-Oxosuccinamate <=> Oxaloacetate. 2-Oxosuccinamate + H2O <=> Oxaloacetate + Ammonia (R00348, EC 3.5.1.3). Catalysed by omega-amidase: NIT2.
* Acyl-[acyl-carrier protein] <=> trans-2,3-Dehydroacyl-[acyl-carrier protein]. Acyl-[acyl-carrier protein] + NADP+ <=> trans-2,3-Dehydroacyl-[acyl-carrier protein] + NADPH + H+ (R01404, EC 1.3.1.-). Catalysed by fatty acid synthase, animal type: FASN; mitochondrial enoyl-[acyl-carrier protein] reductase / trans-2-enoyl-CoA reductase: MECR.
* D-Xylose <=> Xylitol. Xylitol + NADP+ <=> D-Xylose + NADPH + H+ (R01431, EC 1.1.1.21). Catalysed by aldehyde reductase: 118250051, 118250069, 118250084, 118250123.
* Cob(I)alamin <=> Cobamide coenzyme. ATP + Cob(I)alamin <=> Triphosphate + Cobamide coenzyme (R01492, EC 2.5.1.17). Catalysed by cob(I)alamin adenosyltransferase: MMAB.
* Deoxycytidine <=> dCMP. dCMP + H2O <=> Deoxycytidine + Orthophosphate (R01664, EC 3.1.3.5, 3.1.3.89). Catalysed by 5'-nucleotidase: 118244778, NT5C2, NT5C1A, NT5C1B, NT5M, 118261247; 5'-deoxynucleotidase: HDDC2; 5'-nucleotidase: NT5E.
* Deoxycytidine <=> dCMP. ATP + Deoxycytidine <=> ADP + dCMP (R01666, EC 2.7.1.74). Catalysed by deoxycitidine/deoxyadenosine/deoxyguanosine kinase: DCK, 118254905.
* Butanoic acid <=> Butanoyl-CoA. ATP + Butanoic acid + CoA <=> AMP + Diphosphate + Butanoyl-CoA (R01176, EC 6.2.1.2). Catalysed by medium-chain acyl-CoA synthetase: 118249062, 118249127, 118249129, 118249223.
* Pyridoxal <=> 4-Pyridoxate. Pyridoxal + Oxygen + H2O <=> 4-Pyridoxate + Hydrogen peroxide (R01709, EC 1.2.3.1). Catalysed by aldehyde oxidase: AOX1.
* Pyridoxal <=> Pyridoxamine. Pyridoxamine + H2O + Oxygen <=> Pyridoxal + Ammonia + Hydrogen peroxide (R01710, EC 1.4.3.5). Catalysed by pyridoxamine 5'-phosphate oxidase: PNPO.
* Pyridoxal <=> Pyridoxine. Pyridoxine + Oxygen <=> Pyridoxal + Hydrogen peroxide (R01711, EC 1.4.3.5). Catalysed by pyridoxamine 5'-phosphate oxidase: PNPO.
* (R)-S-Lactoylglutathione <=> (R)-Lactate. (R)-S-Lactoylglutathione + H2O <=> Glutathione + (R)-Lactate (R01736, EC 3.1.2.6). Catalysed by hydroxyacylglutathione hydrolase: HAGH (118256403).
* D-Sorbitol <=> alpha-D-Glucose. D-Sorbitol + NADP+ <=> alpha-D-Glucose + NADPH + H+ (R01787, EC 1.1.1.21). Catalysed by aldehyde reductase: 118250051, 118250069, 118250084, 118250123.
* Sedoheptulose <=> Sedoheptulose 7-phosphate. ATP + Sedoheptulose <=> ADP + Sedoheptulose 7-phosphate (R01844, EC 2.7.1.14). Catalysed by sedoheptulokinase: SHPK (118255022).
* D-Glucosamine <=> D-Glucosamine 6-phosphate. ATP + D-Glucosamine <=> ADP + D-Glucosamine 6-phosphate (R01961, EC 2.7.1.1). Catalysed by hexokinase: 118243824, 118246683, HK3, 118259365.
* Histamine <=> Imidazole-4-acetaldehyde. Histamine + Oxygen + H2O <=> Imidazole-4-acetaldehyde + Ammonia + Hydrogen peroxide (R02150, EC 1.4.3.22). Catalysed by diamine oxidase: AOC1.
* Imidazole-4-acetaldehyde <=> Imidazole-4-acetate. Imidazole-4-acetaldehyde + NAD+ + H2O <=> Imidazole-4-acetate + NADH + H+ (R04065, EC 1.2.1.3). Catalysed by aldehyde dehydrogenase (NAD+): 118255013, 118255053, 118255135, ALDH2; aldehyde dehydrogenase family 9 member A1: ALDH9A1; aldehyde dehydrogenase family 7 member A1: ALDH7A1.
* Histamine <=> N-Methylhistamine. S-Adenosyl-L-methionine + Histamine <=> S-Adenosyl-L-homocysteine + N-Methylhistamine (R02155, EC 2.1.1.8). Catalysed by histamine N-methyltransferase: 118252588.
* N-Methylhistamine <=> Methylimidazole acetaldehyde. N-Methylhistamine + H2O + Oxygen <=> Methylimidazole acetaldehyde + Ammonia + Hydrogen peroxide (R04674, EC 1.4.3.22, 1.4.3.4). Catalysed by monoamine oxidase: 118245697, MAOB; diamine oxidase: AOC1.
* Methylimidazole acetaldehyde <=> Methylimidazoleacetic acid. Methylimidazole acetaldehyde + NAD+ + H2O <=> Methylimidazoleacetic acid + NADH + H+ (R04996, EC 1.2.1.5). Catalysed by aldehyde dehydrogenase (NAD(P)+): 118244692, 118244693.
* 5alpha-Pregnane-3,20-dione <=> Progesterone. 5alpha-Pregnane-3,20-dione + NADP+ <=> Progesterone + NADPH + H+ (R02208, EC 1.3.1.22). Catalysed by 3-oxo-5-alpha-steroid 4-dehydrogenase 1: SRD5A1; 3-oxo-5-alpha-steroid 4-dehydrogenase 2: SRD5A2; 3-oxo-5-alpha-steroid 4-dehydrogenase 3 / polyprenol reductase: SRD5A3.
* Prostaglandin H2 <=> Prostaglandin G2. Prostaglandin H2 + Acceptor + H2O <=> Prostaglandin G2 + Reduced acceptor (R00073, EC 1.14.99.1). Catalysed by prostaglandin-endoperoxide synthase 1: PTGS1 (118252315); prostaglandin-endoperoxide synthase 2: PTGS2 (118243264).
* Prostaglandin G2 <=> Arachidonate. Arachidonate + 2 Oxygen <=> Prostaglandin G2 (R01590, EC 1.14.99.1). Catalysed by prostaglandin-endoperoxide synthase 1: PTGS1; prostaglandin-endoperoxide synthase 2: PTGS2.
* Arachidonate <=> Phosphatidylcholine. Phosphatidylcholine + H2O <=> 1-Acyl-sn-glycero-3-phosphocholine + Arachidonate (R01317, EC 3.1.1.4). Catalysed by secretory phospholipase A2: PLA2G12B, 118245030, PLA2G10, PLA2G1B, 118253320, 118253321, 118253370, PLA2G12A, PLA2G3; phospholipase B1, membrane-associated: PLB1; cytosolic phospholipase A2: PLA2G4A, PLA2G4F, 118244261, 118244481, 118244496, 118244543, 118244781, 118244782, PLA2G4B; calcium-independent phospholipase A2: PLA2G6.
* 12(S)-HPETE <=> Hepoxilin A3 (R07039, EC 5.4.4.7). Catalysed by hydroperoxy icosatetraenoate dehydratase/isomerase: 118261419.
* 12(S)-HPETE <=> Hepoxilin B3 (R07040, EC 5.4.4.7). Catalysed by hydroperoxy icosatetraenoate dehydratase/isomerase: 118261419.
* Arachidonate <=> 14,15-EET. Arachidonate + Oxygen + NADPH + H+ <=> 14,15-EET + NADP+ + H2O (R07048, EC 1.14.14.1). Catalysed by cytochrome P450 family 2 subfamily C: 118243351, 118255579; cytochrome P450 family 2 subfamily J: 118243378, 118243450.
* 14,15-EET <=> 14,15-DHET. 14,15-EET + H2O <=> 14,15-DHET (R07108, EC 3.3.2.10). Catalysed by soluble epoxide hydrolase / lipid-phosphate phosphatase: EPHX2.
* Arachidonate <=> 11,12-EET. Arachidonate + Oxygen + NADPH + H+ <=> 11,12-EET + NADP+ + H2O (R07050, EC 1.14.14.1). Catalysed by cytochrome P450 family 2 subfamily C: 118243351, 118255579; cytochrome P450 family 2 subfamily J: 118243378, 118243450.
* 11,12-EET <=> 11,12-DHET. 11,12-EET + H2O <=> 11,12-DHET (R07109, EC 3.3.2.10). Catalysed by soluble epoxide hydrolase / lipid-phosphate phosphatase: EPHX2.
* Arachidonate <=> 8,9-EET. Arachidonate + Oxygen + NADPH + H+ <=> 8,9-EET + NADP+ + H2O (R07051, EC 1.14.14.1). Catalysed by cytochrome P450 family 2 subfamily C: 118243351, 118255579; cytochrome P450 family 2 subfamily J: 118243378, 118243450.
* 8,9-EET <=> 8,9-DHET. 8,9-EET + H2O <=> 8,9-DHET (R07110, EC 3.3.2.10). Catalysed by soluble epoxide hydrolase / lipid-phosphate phosphatase: EPHX2.
* Arachidonate <=> 5,6-EET. Arachidonate + Oxygen + NADPH + H+ <=> 5,6-EET + NADP+ + H2O (R07052, EC 1.14.14.1). Catalysed by cytochrome P450 family 2 subfamily C: 118243351, 118255579; cytochrome P450 family 2 subfamily J: 118243378, 118243450.
* 5,6-EET <=> 5,6-DHET. 5,6-EET + H2O <=> 5,6-DHET (R07111, EC 3.3.2.10). Catalysed by soluble epoxide hydrolase / lipid-phosphate phosphatase: EPHX2.
* Prostaglandin D2 <=> Prostaglandin H2. Prostaglandin H2 <=> Prostaglandin D2 (R02266, EC 5.3.99.2). Catalysed by prostaglandin-H2 D-isomerase: 118260726; prostaglandin-H2 D-isomerase / glutathione transferase: HPGDS.
* Thromboxane A2 <=> Prostaglandin H2. Prostaglandin H2 <=> Thromboxane A2 (R02268, EC 5.3.99.5). Catalysed by thromboxane-A synthase: TBXAS1 (118255351).
* Nicotinamide-beta-riboside <=> Nicotinamide. Nicotinamide-beta-riboside + Orthophosphate <=> Nicotinamide + alpha-D-Ribose 1-phosphate (R02294, EC 2.4.2.1). Catalysed by purine-nucleoside phosphorylase: PNP.
* Nicotinamide-beta-riboside <=> Nicotinamide D-ribonucleotide. Nicotinamide D-ribonucleotide + H2O <=> Nicotinamide-beta-riboside + Orthophosphate (R02323, EC 3.1.3.5). Catalysed by 5'-nucleotidase: 118244778, NT5C2, NT5C1A, NT5C1B, NT5M, 118261247; 5'-nucleotidase: NT5E.
* Nicotinamide D-ribonucleotide <=> NAD+. NAD+ + H2O <=> AMP + Nicotinamide D-ribonucleotide (R00103, EC 3.6.1.22, 3.6.1.9). Catalysed by ectonucleotide pyrophosphatase/phosphodiesterase family member 1/3: ENPP3, ENPP1; NAD+ diphosphatase: NUDT13, NUDT12.
* Nicotinamide D-ribonucleotide <=> NAD+. ATP + Nicotinamide D-ribonucleotide <=> Diphosphate + NAD+ (R00137, EC 2.7.7.1, 2.7.7.18). Catalysed by nicotinamide mononucleotide adenylyltransferase: NMNAT2, NMNAT3, NMNAT1.
* Nicotinamide D-ribonucleotide <=> Nicotinamide. Nicotinamide D-ribonucleotide + Diphosphate <=> Nicotinamide + 5-Phospho-alpha-D-ribose 1-diphosphate (R01271, EC 2.4.2.12). Catalysed by nicotinamide phosphoribosyltransferase: NAMPT (118249429).
* Nicotinamide-beta-riboside <=> Nicotinamide D-ribonucleotide. ATP + Nicotinamide-beta-riboside <=> ADP + Nicotinamide D-ribonucleotide (R02324, EC 2.7.1.22). Catalysed by nicotinamide/nicotinate riboside kinase: 118251550, NMRK1, NMRK2.
* Bilirubin <=> Bilirubin beta-diglucuronide. 2 UDP-glucuronate + Bilirubin <=> 2 UDP + Bilirubin beta-diglucuronide (R02389, EC 2.4.1.17). Catalysed by glucuronosyltransferase: 118243138, 118243162, 118243164, 118243165, 118247811, 118259196, 126913347.
* Bilirubin <=> Biliverdin. Bilirubin + NAD+ <=> Biliverdin + NADH + H+ (R02391, EC 1.3.1.24). Catalysed by biliverdin reductase: BLVRA (118250934); biliverdin reductase / flavin reductase: BLVRB (118261579).
* Bilirubin <=> Biliverdin. Bilirubin + NADP+ <=> Biliverdin + NADPH + H+ (R02393, EC 1.3.1.24). Catalysed by biliverdin reductase: BLVRA; biliverdin reductase / flavin reductase: BLVRB.
* Cysteamine <=> Hypotaurine. Cysteamine + Oxygen <=> Hypotaurine (R02467, EC 1.13.11.19). Catalysed by cysteamine dioxygenase: ADO (118246507).
* Deoxycytidine <=> Deoxyuridine. Deoxycytidine + H2O <=> Deoxyuridine + Ammonia (R02485, EC 3.5.4.5). Catalysed by cytidine deaminase: CDA.
* Deoxyuridine <=> dUMP. ATP + Deoxyuridine <=> ADP + dUMP (R02099, EC 2.7.1.21). Catalysed by thymidine kinase: TK2, TK1.
* Deoxyuridine <=> dUMP. dUMP + H2O <=> Deoxyuridine + Orthophosphate (R02102, EC 3.1.3.5, 3.1.3.89). Catalysed by 5'-nucleotidase: 118244778, NT5C2, NT5C1A, NT5C1B, NT5M, 118261247; 5'-deoxynucleotidase: HDDC2; 5'-nucleotidase: NT5E.
* Deoxyuridine <=> Uracil. Deoxyuridine + Orthophosphate <=> Uracil + 2-Deoxy-D-ribose 1-phosphate (R02484, EC 2.4.2.3, 2.4.2.4, 2.4.2.1). Catalysed by uridine phosphorylase: UPP1, UPP2; thymidine phosphorylase: TYMP; purine-nucleoside phosphorylase: PNP.
* (R)-Lactaldehyde <=> Methylglyoxal. (R)-Lactaldehyde + NAD+ <=> Methylglyoxal + NADH + H+ (R02527, EC 1.1.1.79). Catalysed by glyoxylate/hydroxypyruvate reductase: GRHPR.
* (R)-S-Lactoylglutathione <=> Methylglyoxal. (R)-S-Lactoylglutathione <=> Glutathione + Methylglyoxal (R02530, EC 4.4.1.5). Catalysed by lactoylglutathione lyase: GLO1 (118255632).
* Prostaglandin F2alpha <=> Prostaglandin E2. Prostaglandin F2alpha + NADP+ <=> Prostaglandin E2 + NADPH + H+ (R02581, EC 1.1.1.184, 1.1.1.189). Catalysed by carbonyl reductase 1: CBR1.
* Prostaglandin E2 <=> Prostaglandin H2. Prostaglandin H2 <=> Prostaglandin E2 (R02265, EC 5.3.99.3). Catalysed by microsomal prostaglandin-E synthase 2: PTGES2 (118252166); microsomal prostaglandin-E synthase 1: PTGES (118252150); cytosolic prostaglandin-E synthase: PTGES3 (118260158).
* N-Trimethyl-2-aminoethylphosphonate <=> CMP-N-trimethyl-2-aminoethylphosphonate. CTP + N-Trimethyl-2-aminoethylphosphonate <=> Diphosphate + CMP-N-trimethyl-2-aminoethylphosphonate (R02590, EC 2.7.7.15). Catalysed by choline-phosphate cytidylyltransferase: PCYT1B, PCYT1A.
* CMP-N-trimethyl-2-aminoethylphosphonate <=> Diacylglyceryl-N-trimethyl-2-aminoethylphosphonate. CMP-N-trimethyl-2-aminoethylphosphonate + 1,2-Diacyl-sn-glycerol <=> CMP + Diacylglyceryl-N-trimethyl-2-aminoethylphosphonate (R04922, EC 2.7.8.2). Catalysed by diacylglycerol cholinephosphotransferase: CHPT1; choline/ethanolamine phosphotransferase: CEPT1.
* beta-D-Fructose 2,6-bisphosphate <=> beta-D-Fructose 6-phosphate. beta-D-Fructose 2,6-bisphosphate + H2O <=> beta-D-Fructose 6-phosphate + Orthophosphate (R02731, EC 3.1.3.46). Catalysed by 6-phosphofructo-2-kinase / fructose-2,6-biphosphatase 3: PFKFB3 (118249421); fructose-2,6-bisphosphatase: TIGAR (118247711).
* beta-D-Fructose 6-phosphate <=> alpha-D-Glucose 6-phosphate. alpha-D-Glucose 6-phosphate <=> beta-D-Fructose 6-phosphate (R02740, EC 5.3.1.9). Catalysed by glucose-6-phosphate isomerase: GPI.
* 2-Deoxy-D-ribose 1-phosphate <=> 2-Deoxy-D-ribose 5-phosphate (R02749, EC 5.4.2.7). Catalysed by phosphoglucomutase / phosphopentomutase: PGM2.
